Inositol phosphate metabolism in Staphylococcus aureus subsp. aureus ST772-MRSA-V
Subsystem of 1343064.4 (emmamglass/PATHGENN), a genome-scale metabolic model of Staphylococcus aureus subsp. aureus ST772-MRSA-V. It holds 3 reactions and 4 genes.
The model file names no subsystems; reactions are grouped by the subsystem or pathway that their identifiers have in BiGG, VMH, KEGG or MetaCyc, so a group may be only a fragment of its pathway.
The model names genes by KEGG entries, such as sav:SAV2311. These are probably homologs, not this organism's own genes.

- Inositol 1-phosphate + H2O => L-Inositol + Phosphate in the cytosol. 1D-myo-Inositol 1-phosphate phosphohydrolase (EC 3.1.3.25), encoded by sav:SAV2311 or sam:MW0990.
- Inositol 4-phosphate + H2O => Phosphate + L-Inositol in the cytosol. 1D-myo-Inositol 4-phosphate phosphohydrolase (EC 3.1.3.25), encoded by sav:SAV2311 or sam:MW0990.
- (+)-chiro-inositol + NAD <=> (2R,3R,4S,5S,6R)-2,3,4,5,6-pentahydroxycyclohexanone + NADH + H+ in the cytosol. D-Chiro-Inositol:Nad+ Oxidoreductase (EC 1.1.1.18, 1.1.1.369), encoded by pswu:SY83_02090 or muh:HYN43_022425.

Genes: sav:SAV2311, sam:MW0990, pswu:SY83_02090, muh:HYN43_022425